One subsystem of SRR9220004.asm1 (Gibbons-Lab/2021_microbiome_course_data), a genome-scale metabolic model of an organism or community that the file does not name: 9 reactions.
The model file names no subsystems; reactions are grouped by the subsystem or pathway that their identifiers have in BiGG, VMH, KEGG or MetaCyc, so a group may be only a fragment of its pathway.

1. 1,4-alpha-D-glucan transport via diffusion (extracellular to periplasm) irreversible, EC 2.4.1.161
   1,4-alpha-D-glucan [extracellular space] -> 1,4-alpha-D-glucan [periplasm]

2. 2 5 diketo D gluconate transport via diffusion  extracellular to periplasm
   2,5-diketo-D-gluconate [extracellular space] <-> 2,5-diketo-D-gluconate [periplasm]

3. Benzyl alcohol transport via diffusion (extraorganism to periplasm)
   Benzyl alcohol [periplasm] <-> Benzyl alcohol [extracellular space]

4. Co transport via diffusion (extracellular to periplasm)
   Carbon monoxide [extracellular space] <-> Carbon monoxide [periplasm]
   Genes: none (spontaneous)

5. Fe-enterobactin transport via ton system (extracellular)
   Fe-enterobactin [extracellular space] + H+ [periplasm] -> Fe-enterobactin [periplasm] + H+ [cytosol]

6. Glutarate transport via diffusion  extracellular to periplasm
   Glutarate [extracellular space] <-> Glutarate [periplasm]

7. R 3 Hydroxy acid transport diffusion C101  extracellular to periplasm
   3 Hydroxy 4Z decenic acid [periplasm] <-> 3 Hydroxy 4Z decenic acid [extracellular space]

8. Salmochelin S4 Fe III transport via ton system extracellular
   H+ [periplasm] + Salmochelin-S4-Fe-III [extracellular space] -> H+ [cytosol] + Salmochelin-S4-Fe-III [periplasm]

9. Trinitrotoluene transport via diffusion  extracellular to periplasm  irreversible
   2 4 6 Trinitrotoluene [extracellular space] -> 2 4 6 Trinitrotoluene [periplasm]

Subsystem: Transport, Outer Membrane